Pathway: Nucleotide metabolism - Metapseudomonas lalkuanensis
KEGG pathway plal01232
Organism: Metapseudomonas lalkuanensis (Prokaryotes > Bacteria > other Gammaproteobacteria > Metapseudomonas)
The steps and any description are KEGG's general ones. This genome's genes are matched to them by orthology.
Class: Pathway map

Deoxyribonucleotide biosynthesis, ADP/GDP/CDP/UDP => dATP/dGTP/dCTP/dUTP (module M00053, complete in this genome):
1) ADP => dADP. dADP + Thioredoxin disulfide + H2O <=> Thioredoxin + ADP (R02017, EC 1.17.4.1). Catalysed by ribonucleoside-diphosphate reductase alpha chain: FXN65_00420, FXN65_19695; ribonucleoside-diphosphate reductase beta chain: FXN65_19700.
2) dADP <=> dATP. ATP + dADP <=> ADP + dATP (R01137, EC 2.7.4.6). Catalysed by nucleoside-diphosphate kinase: FXN65_05330.
3) New starting compound: GDP => dGDP. dGDP + Thioredoxin disulfide + H2O <=> GDP + Thioredoxin (R02019, EC 1.17.4.1). Catalysed by ribonucleoside-diphosphate reductase alpha chain: FXN65_00420, FXN65_19695; ribonucleoside-diphosphate reductase beta chain: FXN65_19700.
4) dGDP <=> dGTP. ATP + dGDP <=> ADP + dGTP (R01857, EC 2.7.4.6). Catalysed by nucleoside-diphosphate kinase: FXN65_05330.
5) New starting compound: CDP => dCDP. dCDP + Thioredoxin disulfide + H2O <=> Thioredoxin + CDP (R02024, EC 1.17.4.1). Catalysed by ribonucleoside-diphosphate reductase alpha chain: FXN65_00420, FXN65_19695; ribonucleoside-diphosphate reductase beta chain: FXN65_19700.
6) dCDP <=> dCTP. ATP + dCDP <=> ADP + dCTP (R02326, EC 2.7.4.6). Catalysed by nucleoside-diphosphate kinase: FXN65_05330.
7) New starting compound: UDP <=> dUDP. dUDP + Thioredoxin disulfide + H2O <=> Thioredoxin + UDP (R02018, EC 1.17.4.1). Catalysed by ribonucleoside-diphosphate reductase alpha chain: FXN65_00420, FXN65_19695; ribonucleoside-diphosphate reductase beta chain: FXN65_19700.
8) dUDP <=> dUTP. ATP + dUDP <=> ADP + dUTP (R02331, EC 2.7.4.6). Catalysed by nucleoside-diphosphate kinase: FXN65_05330.

Pyrimidine deoxyribonucleotide biosynthesis, UDP => dTTP (module M00938, complete in this genome):
1) UDP <=> dUDP. Reaction R02018 (FXN65_00420, FXN65_19695, FXN65_19700), as in step 7 of module M00053.
2) dUDP <=> dUTP. Reaction R02331 (FXN65_05330), as in step 8 of module M00053.
3) dUTP => dUMP. dUTP + H2O <=> dUMP + Diphosphate (R02100, EC 3.6.1.23). Catalysed by dUTP diphosphatase: FXN65_27160.
4) dUMP => dTMP. dUMP + 5,10-Methylenetetrahydrofolate <=> Dihydrofolate + dTMP (R02101, EC 2.1.1.45). Catalysed by thymidylate synthase: FXN65_01150.
5) dTMP => dTDP. ATP + dTMP <=> ADP + dTDP (R02094, EC 2.7.4.9). Catalysed by dTMP kinase: FXN65_18590.
6) dTDP <=> dTTP. ATP + dTDP <=> ADP + dTTP (R02093, EC 2.7.4.6). Catalysed by nucleoside-diphosphate kinase: FXN65_05330.

Guanine ribonucleotide biosynthesis, IMP => GDP,GTP (module M00050, complete in this genome):
1) IMP => Xanthosine 5'-phosphate. IMP + NAD+ + H2O <=> Xanthosine 5'-phosphate + NADH + H+ (R01130, EC 1.1.1.205). Catalysed by IMP dehydrogenase: guaB (FXN65_05415).
2) Xanthosine 5'-phosphate => GMP. ATP + Xanthosine 5'-phosphate + Ammonia <=> AMP + Diphosphate + GMP (R01230, EC 6.3.5.2). Catalysed by GMP synthase (glutamine-hydrolysing): guaA (FXN65_05420), FXN65_10350. Alternatively: ATP + Xanthosine 5'-phosphate + L-Glutamine + H2O <=> AMP + Diphosphate + GMP + L-Glutamate (R01231, EC 6.3.5.2). Catalysed by GMP synthase (glutamine-hydrolysing): guaA, FXN65_10350.
3) GMP <=> GDP. ATP + GMP <=> ADP + GDP (R00332, EC 2.7.4.8). Catalysed by guanylate kinase: FXN65_27210.
4) GDP <=> GTP. ATP + GDP <=> ADP + GTP (R00330, EC 2.7.4.6). Catalysed by nucleoside-diphosphate kinase: FXN65_05330.

Pyrimidine ribonucleotide biosynthesis, UMP => UDP/UTP,CDP/CTP (module M00052, complete in this genome):
1) UMP <=> UDP. ATP + UMP <=> ADP + UDP (R00158, EC 2.7.4.22). Catalysed by uridylate kinase: pyrH (FXN65_21935).
2) UDP <=> UTP. ATP + UDP <=> ADP + UTP (R00156, EC 2.7.4.6). Catalysed by nucleoside-diphosphate kinase: FXN65_05330.
3) UTP => CTP. ATP + UTP + Ammonia <=> ADP + Orthophosphate + CTP (R00571, EC 6.3.4.2). Catalysed by CTP synthase: FXN65_21855. Alternatively: ATP + UTP + L-Glutamine + H2O <=> ADP + Orthophosphate + CTP + L-Glutamate (R00573, EC 6.3.4.2). Catalysed by CTP synthase: FXN65_21855.
4) CTP <=> CDP. ATP + CDP <=> ADP + CTP (R00570, EC 2.7.4.6). Catalysed by nucleoside-diphosphate kinase: FXN65_05330.

Adenine ribonucleotide degradation, AMP => Urate (module M00958, complete in this genome):
1) AMP => IMP. Reaction R00181. No gene is listed for this step.
2) IMP => Inosine. IMP + H2O <=> Inosine + Orthophosphate (R01126, EC 3.1.3.5, 3.1.3.-). Catalysed by 5'-nucleotidase: FXN65_16585; 5'/3'-nucleotidase: FXN65_05770, surE (FXN65_21805); GMP/IMP 5'-nucleotidase: FXN65_26500.
3) From the substrate of step 1: AMP => Adenosine. AMP + H2O <=> Adenosine + Orthophosphate (R00183, EC 3.1.3.5). Catalysed by 5'-nucleotidase: FXN65_16585; 5'/3'-nucleotidase: FXN65_05770, surE.
4) Adenosine => Inosine. Adenosine + H2O <=> Inosine + Ammonia (R01560, EC 3.5.4.4). Catalysed by purine-nucleoside/S-methyl-5'-thioadenosine phosphorylase / adenosine deaminase: pgeF (FXN65_04355).
5) Inosine <=> Hypoxanthine. Inosine + Orthophosphate <=> Hypoxanthine + alpha-D-Ribose 1-phosphate (R01863, EC 2.4.2.1). Catalysed by purine-nucleoside/S-methyl-5'-thioadenosine phosphorylase / adenosine deaminase: pgeF; purine/pyrimidine-nucleoside phosphorylase: FXN65_10015.
6) Hypoxanthine => Xanthine. Hypoxanthine + NAD+ + H2O <=> Xanthine + NADH + H+ (R01768, EC 1.17.1.4). Catalysed by xanthine dehydrogenase small subunit: xdhA (FXN65_19020); xanthine dehydrogenase large subunit: xdhB (FXN65_19025).
7) Xanthine => Urate. Xanthine + NAD+ + H2O <=> Urate + NADH + H+ (R02103, EC 1.17.1.4). Catalysed by xanthine dehydrogenase small subunit: xdhA; xanthine dehydrogenase large subunit: xdhB.

Adenine ribonucleotide biosynthesis, IMP => ADP,ATP (module M00049, complete in this genome):
1) IMP => N6-(1,2-Dicarboxyethyl)-AMP. GTP + IMP + L-Aspartate <=> GDP + Orthophosphate + N6-(1,2-Dicarboxyethyl)-AMP (R01135, EC 6.3.4.4). Catalysed by adenylosuccinate synthase: FXN65_25350.
2) N6-(1,2-Dicarboxyethyl)-AMP => AMP. N6-(1,2-Dicarboxyethyl)-AMP <=> Fumarate + AMP (R01083, EC 4.3.2.2). Catalysed by adenylosuccinate lyase: purB (FXN65_15660).
3) AMP <=> ADP. ATP + AMP <=> 2 ADP (R00127, EC 2.7.4.3). Catalysed by adenylate kinase: FXN65_22120.
4) ADP <=> ATP. ATP + NDP <=> ADP + Nucleoside triphosphate (R00331, EC 2.7.4.6). Catalysed by nucleoside-diphosphate kinase: FXN65_05330.

Guanine ribonucleotide degradation, GMP => Urate (module M00959, complete in this genome):
1) GMP => Guanosine. GMP + H2O <=> Guanosine + Orthophosphate (R01227, EC 3.1.3.5, 3.1.3.-). Catalysed by 5'-nucleotidase: FXN65_16585; 5'/3'-nucleotidase: FXN65_05770, surE; GMP/IMP 5'-nucleotidase: FXN65_26500.
2) Guanosine <=> Guanine. Guanosine + Orthophosphate <=> Guanine + alpha-D-Ribose 1-phosphate (R02147, EC 2.4.2.1). Catalysed by purine-nucleoside/S-methyl-5'-thioadenosine phosphorylase / adenosine deaminase: pgeF; purine/pyrimidine-nucleoside phosphorylase: FXN65_10015.
3) Guanine => Xanthine. Guanine + H2O <=> Xanthine + Ammonia (R01676, EC 3.5.4.3). Catalysed by guanine deaminase: FXN65_11975, guaD (FXN65_19035).
4) Xanthine => Urate. Reaction R02103 (xdhA, xdhB), as in step 7 of module M00958.

Further reactions:
  AMP => Adenine. AMP + H2O <=> Adenine + D-Ribose 5-phosphate (R00182, EC 3.2.2.4). Catalysed by AMP nucleosidase: amn (FXN65_03775); pyrimidine/purine-5'-nucleotide nucleosidase: FXN65_21195.
  Adenine <=> AMP. AMP + Diphosphate <=> Adenine + 5-Phospho-alpha-D-ribose 1-diphosphate (R00190, EC 2.4.2.7). Catalysed by adenine phosphoribosyltransferase: FXN65_18810.
  Adenine => Hypoxanthine. Adenine + H2O <=> Hypoxanthine + Ammonia (R01244, EC 3.5.4.2). Catalysed by adenine deaminase: FXN65_24485.
  Hypoxanthine => IMP. IMP + Diphosphate <=> Hypoxanthine + 5-Phospho-alpha-D-ribose 1-diphosphate (R01132, EC 2.4.2.8). Catalysed by hypoxanthine phosphoribosyltransferase: FXN65_23180.
  dGTP => Deoxyguanosine. dGTP + H2O <=> Deoxyguanosine + Triphosphate (R01856, EC 3.1.5.1). Catalysed by dGTPase: FXN65_09645.
  dGMP => Deoxyguanosine. dGMP + H2O <=> Deoxyguanosine + Orthophosphate (R01968, EC 3.1.3.5). Catalysed by 5'-nucleotidase: FXN65_16585; 5'/3'-nucleotidase: FXN65_05770, surE.
  Guanine => GMP. GMP + Diphosphate <=> Guanine + 5-Phospho-alpha-D-ribose 1-diphosphate (R01229, EC 2.4.2.22, 2.4.2.8). Catalysed by hypoxanthine phosphoribosyltransferase: FXN65_23180; xanthine phosphoribosyltransferase: FXN65_27075.
  dGMP <=> dGDP. ATP + dGMP <=> ADP + dGDP (R02090, EC 2.7.4.8). Catalysed by guanylate kinase: FXN65_27210.
  CMP => Cytosine. CMP + H2O <=> Cytosine + D-Ribose 5-phosphate (R00510, EC 3.2.2.10). Catalysed by pyrimidine/purine-5'-nucleotide nucleosidase: FXN65_21195.
  Cytosine => Uracil. Cytosine + H2O <=> Uracil + Ammonia (R00974, EC 3.5.4.1). Catalysed by cytosine/creatinine deaminase: FXN65_22290.
  Uracil => UMP. UMP + Diphosphate <=> Uracil + 5-Phospho-alpha-D-ribose 1-diphosphate (R00966, EC 2.4.2.9). Catalysed by uracil phosphoribosyltransferase: upp (FXN65_23185); pyrimidine operon attenuation protein / uracil phosphoribosyltransferase: pyrR (FXN65_01615), FXN65_14085.
  UMP => Uridine. UMP + H2O <=> Uridine + Orthophosphate (R00963, EC 3.1.3.5). Catalysed by 5'-nucleotidase: FXN65_16585; 5'/3'-nucleotidase: FXN65_05770, surE.
  UMP => Uracil. UMP + H2O <=> Uracil + D-Ribose 5-phosphate (R12955, EC 3.2.2.10). Catalysed by pyrimidine/purine-5'-nucleotide nucleosidase: FXN65_21195.
  Uridine <=> Uracil. Uridine + Orthophosphate <=> Uracil + alpha-D-Ribose 1-phosphate (R01876, EC 2.4.2.2). Catalysed by purine/pyrimidine-nucleoside phosphorylase: FXN65_10015.
  CMP => Cytidine. CMP + H2O <=> Cytidine + Orthophosphate (R00511, EC 3.1.3.5). Catalysed by 5'-nucleotidase: FXN65_16585; 5'/3'-nucleotidase: FXN65_05770, surE.
  CMP <=> CDP. ATP + CMP <=> ADP + CDP (R00512, EC 2.7.4.25). Catalysed by CMP/dCMP kinase: FXN65_08820.
  Cytidine <=> Cytosine. Cytidine + Orthophosphate <=> Cytosine + alpha-D-Ribose 1-phosphate (R02296, EC 2.4.2.2). Catalysed by purine/pyrimidine-nucleoside phosphorylase: FXN65_10015.
  dUMP => dUDP. ATP + dUMP <=> ADP + dUDP (R02098, EC 2.7.4.9). Catalysed by dTMP kinase: FXN65_18590.
  dUMP => Deoxyuridine. dUMP + H2O <=> Deoxyuridine + Orthophosphate (R02102, EC 3.1.3.5). Catalysed by 5'-nucleotidase: FXN65_16585; 5'/3'-nucleotidase: FXN65_05770, surE.
  dCMP => Deoxycytidine. dCMP + H2O <=> Deoxycytidine + Orthophosphate (R01664, EC 3.1.3.5). Catalysed by 5'-nucleotidase: FXN65_16585; 5'/3'-nucleotidase: FXN65_05770, surE.
  dCMP <=> dCDP. ATP + dCMP <=> ADP + dCDP (R01665, EC 2.7.4.25). Catalysed by CMP/dCMP kinase: FXN65_08820.
  dCTP => dUTP. dCTP + H2O <=> dUTP + Ammonia (R02325, EC 3.5.4.13). Catalysed by dCTP deaminase: FXN65_06990.
  dTMP => Thymidine. dTMP + H2O <=> Thymidine + Orthophosphate (R01569, EC 3.1.3.5). Catalysed by 5'-nucleotidase: FXN65_16585; 5'/3'-nucleotidase: FXN65_05770, surE.
  dTMP => Thymine. dTMP + H2O <=> Thymine + 2-Deoxy-D-ribose 1-phosphate (R12956, EC 3.2.2.10). Catalysed by pyrimidine/purine-5'-nucleotide nucleosidase: FXN65_21195.
  Thymidine <=> Thymine. Thymidine + Orthophosphate <=> Thymine + 2-Deoxy-D-ribose 1-phosphate (R01570, EC 2.4.2.2). Catalysed by purine/pyrimidine-nucleoside phosphorylase: FXN65_10015.
  dTTP => dTMP. dTTP + H2O <=> dTMP + Diphosphate (R11323, EC 3.6.1.9, 3.6.1.-). Catalysed by nucleoside triphosphate diphosphatase: mazG (FXN65_21600); nucleoside triphosphate pyrophosphatase: FXN65_04695.
  Adenosine <=> Adenine. Adenosine + Orthophosphate <=> Adenine + alpha-D-Ribose 1-phosphate (R01561, EC 2.4.2.1). Catalysed by purine-nucleoside/S-methyl-5'-thioadenosine phosphorylase / adenosine deaminase: pgeF; purine/pyrimidine-nucleoside phosphorylase: FXN65_10015.
  Xanthine => Xanthosine 5'-phosphate. Xanthosine 5'-phosphate + Diphosphate <=> Xanthine + 5-Phospho-alpha-D-ribose 1-diphosphate (R02142, EC 2.4.2.22, 2.4.2.8). Catalysed by hypoxanthine phosphoribosyltransferase: FXN65_23180; xanthine phosphoribosyltransferase: FXN65_27075.
  Xanthosine 5'-phosphate => Xanthosine. Xanthosine 5'-phosphate + H2O <=> Xanthosine + Orthophosphate (R02719, EC 3.1.3.5). Catalysed by 5'-nucleotidase: FXN65_16585; 5'/3'-nucleotidase: FXN65_05770, surE.
  Xanthosine <=> Xanthine. Xanthosine + Orthophosphate <=> Xanthine + alpha-D-Ribose 1-phosphate (R02297, EC 2.4.2.1). Catalysed by purine/pyrimidine-nucleoside phosphorylase: FXN65_10015.
  ATP => AMP. ATP + H2O <=> AMP + Diphosphate (R00087, EC 3.6.1.9). Catalysed by nucleoside triphosphate diphosphatase: mazG.
  ATP => dATP. ATP + Formate <=> dATP + CO2 + H2O (R11634, EC 1.1.98.6). Catalysed by ribonucleoside-triphosphate reductase (formate): FXN65_17235.
  GTP => GMP. GTP + H2O <=> GMP + Diphosphate (R00426, EC 3.6.1.9). Catalysed by nucleoside triphosphate diphosphatase: mazG.
  GTP => dGTP. GTP + Formate <=> dGTP + CO2 + H2O (R11633, EC 1.1.98.6). Catalysed by ribonucleoside-triphosphate reductase (formate): FXN65_17235.
  UTP => UMP. UTP + H2O <=> UMP + Diphosphate (R00662, EC 3.6.1.9, 3.6.1.-). Catalysed by nucleoside triphosphate diphosphatase: mazG; nucleoside triphosphate pyrophosphatase: FXN65_04695; UTP pyrophosphatase: FXN65_01805.
  UTP => dUTP. UTP + Formate <=> dUTP + CO2 + H2O (R11635, EC 1.1.98.6). Catalysed by ribonucleoside-triphosphate reductase (formate): FXN65_17235.
  CTP => CMP. CTP + H2O <=> CMP + Diphosphate (R00515, EC 3.6.1.9, 3.6.1.-). Catalysed by nucleoside triphosphate diphosphatase: mazG; nucleoside triphosphate pyrophosphatase: FXN65_04695.
  CTP => dCTP. CTP + Formate <=> dCTP + CO2 + H2O (R11636, EC 1.1.98.6). Catalysed by ribonucleoside-triphosphate reductase (formate): FXN65_17235.
  XTP => Xanthosine 5'-phosphate. XTP + H2O <=> Xanthosine 5'-phosphate + Diphosphate (R02720, EC 3.6.1.66). Catalysed by XTP/dITP diphosphohydrolase: rdgB (FXN65_01375).
  dIDP <=> dITP. ATP + dIDP <=> ADP + dITP (R03530, EC 2.7.4.6). Catalysed by nucleoside-diphosphate kinase: FXN65_05330.
  dITP => 2'-Deoxyinosine 5'-phosphate. dITP + H2O <=> 2'-Deoxyinosine 5'-phosphate + Diphosphate (R03531, EC 3.6.1.66). Catalysed by XTP/dITP diphosphohydrolase: rdgB.
  2'-Deoxyinosine 5'-phosphate => Deoxyinosine. 2'-Deoxyinosine 5'-phosphate + H2O <=> Deoxyinosine + Orthophosphate (R12958, EC 3.1.3.5). Catalysed by 5'-nucleotidase: FXN65_16585; 5'/3'-nucleotidase: FXN65_05770, surE.
  IDP <=> ITP. ATP + IDP <=> ADP + ITP (R00722, EC 2.7.4.6). Catalysed by nucleoside-diphosphate kinase: FXN65_05330.
  dAMP <=> dADP. ATP + dAMP <=> ADP + dADP (R01547, EC 2.7.4.3). Catalysed by adenylate kinase: FXN65_22120.
  dAMP => Deoxyadenosine. dAMP + H2O <=> Deoxyadenosine + Orthophosphate (R02088, EC 3.1.3.5). Catalysed by 5'-nucleotidase: FXN65_16585; 5'/3'-nucleotidase: FXN65_05770, surE.

Modules complete in this genome:
  Adenine ribonucleotide biosynthesis, IMP => ADP,ATP (M00049)
  Guanine ribonucleotide biosynthesis, IMP => GDP,GTP (M00050)
  Pyrimidine ribonucleotide biosynthesis, UMP => UDP/UTP,CDP/CTP (M00052)
  Deoxyribonucleotide biosynthesis, ADP/GDP/CDP/UDP => dATP/dGTP/dCTP/dUTP (M00053)
  Pyrimidine deoxyribonucleotide biosynthesis, UDP => dTTP (M00938)
  Guanine ribonucleotide degradation, GMP => Urate (M00959)
  Adenine ribonucleotide degradation, AMP => Urate (M00958)
